Path2Models BMID000000142672: Lysine degradation
Organism: Sinorhizobium meliloti Rm41
8 reactions and 18 genes.
The model assigns no subsystems; reactions are grouped by the KEGG pathway of their KEGG reaction, so a group may be only a fragment of its pathway. Arrows are two-way because the pipeline did not curate directions.

reaction | equation | compartment | EC | gene rule | PMID
MNXR1863_i: (S)-3-Hydroxybutanoyl-CoA hydro-lyase | H2O + crotonoyl-CoA(4-) <=> (S)-3-hydroxybutanoyl-CoA(4-) | intracellular | 4.2.1.-, 4.2.1.116, 4.2.1.17, 4.2.1.55 | BN406_00165 or BN406_03498 or BN406_05254 | -
MNXR2899_i: (S)-3-Hydroxybutanoyl-CoA:NAD+ oxidoreductase | H(+) + NADH(2-) + acetoacetyl-CoA(4-) <=> (S)-3-hydroxybutanoyl-CoA(4-) + NAD(+) | intracellular | 1.1.1.157, 1.1.1.211, 1.1.1.35 | BN406_00165 or BN406_02503 | -
MNXR6959_i: 4-Trimethylammoniobutanal:NAD+ 1-oxidoreductase | H2O + NAD(+) + 4-trimethylammoniobutanal <=> 2 H(+) + NADH(2-) + 4-(trimethylammonio)butanoate | intracellular | 1.2.1.3, 1.2.1.47 | BN406_03086 or BN406_03966 or BN406_04757 | -
MNXR341_i: Acetyl-CoA:acetyl-CoA C-acetyltransferase | CoA + acetoacetyl-CoA(4-) <=> 2 acetyl-CoA(4-) | intracellular | 2.3.1.16, 2.3.1.9 | BN406_00166 or BN406_00541 or BN406_01442 or BN406_03063 or BN406_04528 | -
MNXR15177_i: D-Lysine:2-oxocarboxylate aminotransferase | a 2-oxocarboxylate + D-lysinium(1+) <=> a D-amino acid + 6-amino-2-oxohexanoic acid zwitterion | intracellular | 2.6.1.21 | BN406_01195 or BN406_05037 | -
MNXR48472_i: 2-Oxoadipate:lipoamde 2-oxidoreductase(decarboxylating and acceptor-succinylating) | 2 H(+) + 2-oxoadipate(2-) + Enzyme N6-(lipoyl)lysine <=> CO(2) + [Dihydrolipoyllysine-residue succinyltransferase] S-glutaryldihydrolipoyllysine | intracellular | 1.2.4.2 | BN406_02909 | -
MNXR15077_i: Glutaryl-CoA:dihydrolipoamide S-succinyltransferase | dihydrolipoylprotein + glutaryl-CoA(5-) <=> CoA + [Dihydrolipoyllysine-residue succinyltransferase] S-glutaryldihydrolipoyllysine | intracellular | 2.3.1.61 | BN406_02908 or BN406_05114 | -
MNXR58248_i: Glutaryl-CoA:(acceptor) 2,3-oxidoreductase (decarboxylating) | CO(2) + crotonoyl-CoA(4-) + a reduced electron-transfer flavoprotein <=> Electron-transferring flavoprotein + glutaryl-CoA(5-) | intracellular | 1.3.8.6, 1.3.99.7 | BN406_05811 | -

Genes: BN406_00165, BN406_02503, BN406_03498, BN406_05254, BN406_00166, BN406_00541, BN406_01442, BN406_03063, BN406_04528, BN406_01195, BN406_05037, BN406_02909, BN406_05811, BN406_03086, BN406_03966, BN406_04757, BN406_02908, BN406_05114